A KEGG organism pathway
Organism: Mammaliicoccus fleurettii (Prokaryotes > Bacteria > Bacilli > Mammaliicoccus)
The steps and any description are KEGG's general ones. This genome's genes are matched to them by orthology.

Reaction sequence 1
1) D-Fructose 6-phosphate => D-Glucosamine 6-phosphate. L-Glutamine + D-Fructose 6-phosphate <=> L-Glutamate + D-Glucosamine 6-phosphate (R00768, EC 2.6.1.16). Catalysed by glutamine---fructose-6-phosphate transaminase (isomerizing): glmS (FOB90_04390).
2) D-Glucosamine 6-phosphate => alpha-D-Glucosamine 1-phosphate. alpha-D-Glucosamine 1-phosphate <=> D-Glucosamine 6-phosphate (R02060, EC 5.4.2.10). Catalysed by phosphoglucosamine mutase: FOB90_04400.
3) alpha-D-Glucosamine 1-phosphate => N-Acetyl-alpha-D-glucosamine 1-phosphate. Acetyl-CoA + alpha-D-Glucosamine 1-phosphate <=> CoA + N-Acetyl-alpha-D-glucosamine 1-phosphate (R05332, EC 2.3.1.157). Catalysed by bifunctional UDP-N-acetylglucosamine pyrophosphorylase / glucosamine-1-phosphate N-acetyltransferase: glmU (FOB90_08595).
4) N-Acetyl-alpha-D-glucosamine 1-phosphate => UDP-N-acetyl-alpha-D-glucosamine. UTP + N-Acetyl-alpha-D-glucosamine 1-phosphate <=> Diphosphate + UDP-N-acetyl-alpha-D-glucosamine (R00416, EC 2.7.7.23). Catalysed by bifunctional UDP-N-acetylglucosamine pyrophosphorylase / glucosamine-1-phosphate N-acetyltransferase: glmU.
5) UDP-N-acetyl-alpha-D-glucosamine => UDP-N-acetyl-3-(1-carboxyvinyl)-D-glucosamine. Phosphoenolpyruvate + UDP-N-acetyl-alpha-D-glucosamine <=> UDP-N-acetyl-3-(1-carboxyvinyl)-D-glucosamine + Orthophosphate (R00660, EC 2.5.1.7). Catalysed by UDP-N-acetylglucosamine 1-carboxyvinyltransferase: murA (FOB90_04155), FOB90_04275.
6) UDP-N-acetyl-3-(1-carboxyvinyl)-D-glucosamine => UDP-N-acetylmuramate. UDP-N-acetylmuramate + NAD+ <=> UDP-N-acetyl-3-(1-carboxyvinyl)-D-glucosamine + NADH + H+ (R03191, EC 1.3.1.98). Catalysed by UDP-N-acetylmuramate dehydrogenase: FOB90_09955. Alternatively: UDP-N-acetylmuramate + NADP+ <=> UDP-N-acetyl-3-(1-carboxyvinyl)-D-glucosamine + NADPH + H+ (R03192, EC 1.3.1.98). Catalysed by UDP-N-acetylmuramate dehydrogenase: FOB90_09955.

Reaction sequence 2
1) alpha-D-Glucose => alpha-D-Glucose 6-phosphate. ATP + alpha-D-Glucose <=> ADP + alpha-D-Glucose 6-phosphate (R01786, EC 2.7.1.2). Catalysed by glucokinase: FOB90_01680.
2) alpha-D-Glucose 6-phosphate => D-Glucose 1-phosphate. D-Glucose 1-phosphate <=> alpha-D-Glucose 6-phosphate (R00959, EC 5.4.2.2). Catalysed by phosphoglucomutase: FOB90_10985.
3) D-Glucose 1-phosphate => UDP-glucose. UTP + D-Glucose 1-phosphate <=> Diphosphate + UDP-glucose (R00289, EC 2.7.7.9). Catalysed by UTP--glucose-1-phosphate uridylyltransferase: galU (FOB90_06360).

Reaction sequence 3
1) alpha-D-Galactose => alpha-D-Galactose 1-phosphate. ATP + alpha-D-Galactose <=> ADP + alpha-D-Galactose 1-phosphate (R01092, EC 2.7.1.6). Catalysed by galactokinase: FOB90_04930.
2) alpha-D-Galactose 1-phosphate => UDP-alpha-D-galactose. UDP-glucose + alpha-D-Galactose 1-phosphate <=> D-Glucose 1-phosphate + UDP-alpha-D-galactose (R00955, EC 2.7.7.12). Catalysed by UDPglucose--hexose-1-phosphate uridylyltransferase: galT (FOB90_04920).

Reaction sequence 4
1) UDP-N-acetyl-alpha-D-glucosamine <=> UDP-N-acetyl-D-mannosamine (R00420, EC 5.1.3.14). Catalysed by UDP-N-acetylglucosamine 2-epimerase (non-hydrolysing): FOB90_04210.
2) UDP-N-acetyl-D-mannosamine => UDP-N-acetyl-D-mannosaminouronate. UDP-N-acetyl-D-mannosamine + 2 NAD+ + H2O <=> UDP-N-acetyl-D-mannosaminouronate + 2 NADH + 2 H+ (R03317, EC 1.1.1.336). Catalysed by UDP-N-acetyl-D-mannosaminuronic acid dehydrogenase: FOB90_10990.

Further reactions
- D-Fructose 6-phosphate <=> D-Mannose 6-phosphate. D-Mannose 6-phosphate <=> D-Fructose 6-phosphate (R00772, EC 5.3.1.8). Catalysed by mannose-6-phosphate isomerase: manA (FOB90_04370).
- UDP-glucose <=> UDP-alpha-D-galactose (R00291, EC 5.1.3.2). Catalysed by UDP-glucose 4-epimerase: galE (FOB90_04925).
- alpha-D-Glucose 6-phosphate <=> D-Fructose 6-phosphate (R13199, EC 5.3.1.9). Catalysed by glucose-6-phosphate isomerase: FOB90_10545.

This pathway is Biosynthesis of nucleotide sugars - Mammaliicoccus fleurettii.
KEGG pathway sff01250
Class: Pathway map

Modules complete in this genome
- UDP-Glc biosynthesis, Glc => UDP-Glc (M00549)
- UDP-Gal biosynthesis, Gal => UDP-Gal (M00554)
- UDP-GlcNAc biosynthesis, prokaryotes, Fru-6P => UDP-GlcNAc (M00909)
- UDP-MurNAc biosynthesis, Fru-6P => UDP-MurNAc (M00995)
- UDP-ManNAcA biosynthesis, UDP-GlcNAc => UDP-ManNAcA (M01014)
